Cardiolipin Biosynthesis CL(12:0/14:1(11Z)/16:1(9Z)/22:1(9Z)) (PW006463)

Organism: Saccharomyces cerevisiae S288C
Source: YMDB

Proteins:
Probable 1-acyl-sn-glycerol-3-phosphate acyltransferase (SLC1, YDL052C, P33333); Glycerol-3-phosphate O-acyltransferase 1 (GPT1, YBL011W, P32784); Glycerol-3-phosphate O-acyltransferase 2 (GPT2, YKR067W, P36148); Lysophospholipid acyltransferase (ALE1, YOR175C, Q08548); CDP-diacylglycerol--glycerol-3-phosphate 3-phosphatidyltransferase (PGS1, YCL004W, P25578); Phosphatidate cytidylyltransferase (CDS1, YBR029C, P38221); Cardiolipin synthase (CRD1, YDL142C, Q07560); Lipase 5 (TGL5, YOR081C, Q12043); Lipase 4 (TGL4, YKR089C, P36165); Phosphatidylglycerophosphatase GEP4, mitochondrial (GEP4, YHR100C, P38812); Taz1p (N1NWI7); Cld1p (N1P9W4); Mitochondrial distribution and morphology protein 35 (MDM35, YKL053C-A, O60200); Mitochondrial distribution and morphology protein 10 (MDM10, YAL010C, P18409); Maintenance of mitochondrial morphology protein 1 (MMM1, YLL006W, P41800); Mitochondrial distribution and morphology protein 34 (MDM34, YGL219C, P53083); Phosphatidate cytidylyltransferase, mitochondrial (TAM41, YGR046W, P53230); Protein UPS1, mitochondrial (UPS1, YLR193C, Q05776); Lysophosphatidic acid:oleoyl-CoA acyltransferase 1 (LOA1, YPR139C, Q06508); Mitochondrial distribution and morphology protein 12 (MDM12, YOL009C, Q92328)

Metabolites:
Coenzyme A; Glycerol 3-phosphate; Pyrophosphate; LPA(16:0/0:0); Cytidine triphosphate; Palmityl-CoA; Dihydroxyacetone phosphate; Cytidine monophosphate; NADPH; NADP; hexadec-2-enoyl-CoA; palmitoyl-CoA; hydron; water; phosphate; PA(16:0/16:1(9Z)); CL(12:0/14:1(11Z)/16:1(9Z)/22:1(9Z)); 1-MLCL(0:0/16:0/16:0/16:0); 2-MLCL(16:0/16:0/16:0/0:0); CDP-DG(12:0/14:1(11Z)); CDP-DG(16:1(9Z)/22:1(9Z)); PA(12:0/14:1(11Z)); PGP(16:0/16:0); PG(16:0/16:0); Glycerone phosphate

Reactions of these enzymes among the pathway's metabolites:
1. PA(12:0/14:1(11Z)) + Hydrogen Ion + Cytidine triphosphate => Pyrophosphate + CDP-DG(12:0/14:1(11Z)); enzyme: Phosphatidate cytidylyltransferase (CDS1), Phosphatidate cytidylyltransferase, mitochondrial (TAM41)
2. CDP-DG(12:0/14:1(11Z)) + Glycerol 3-phosphate => PGP(16:0/16:0) + Hydrogen Ion + Cytidine monophosphate; enzyme: CDP-diacylglycerol--glycerol-3-phosphate 3-phosphatidyltransferase (PGS1)
3. PGP(16:0/16:0) + water => phosphate + PG(16:0/16:0); enzyme: Phosphatidylglycerophosphatase GEP4, mitochondrial (GEP4)
4. PG(16:0/16:0) + CDP-DG(16:1(9Z)/22:1(9Z)) => Cytidine monophosphate + Hydrogen Ion + CL(12:0/14:1(11Z)/16:1(9Z)/22:1(9Z)); enzyme: Cardiolipin synthase (CRD1)
5. CL(12:0/14:1(11Z)/16:1(9Z)/22:1(9Z)) => 1-MLCL(0:0/16:0/16:0/16:0); enzyme: Cld1p (N1P9W4)
6. 2-MLCL(16:0/16:0/16:0/0:0) => CL(12:0/14:1(11Z)/16:1(9Z)/22:1(9Z)); enzyme: Taz1p (N1NWI7)